One subsystem of 1496.2746.PATRIC.KEGGprot.bhi (csbl/cdifficile_diet_interactions), a genome-scale metabolic model of an organism or community that the file does not name: 15 reactions and 27 genes.
The model file names no subsystems; reactions are grouped by the subsystem or pathway that their identifiers have in BiGG, VMH, KEGG or MetaCyc, so a group may be only a fragment of its pathway.
The model names genes by KEGG entries, such as cdc:CD196_2064. These are probably homologs, not this organism's own genes.

1. Tyrosine Transaminase, EC 2.6.1.1, 2.6.1.5, 2.6.1.57
   L-Tyrosine + 2-Oxoglutarate ⇌ p-hydroxyphenylpyruvate + L-Glutamate  (cytosol)
   Genes: cdc:CD196_2064 or cdf:CD630_01070 or mdv:C5Q96_00430 or cdc:CD196_2223 or tep:TepRe1_2041 or pdc:CDIF630_03092 or cdf:CD630_15490 or cdf:CD630_13390

2. 4-Hydroxyphenylpyruvate-Dioxygenase-Rxn.E, EC 1.13.11.27
   O2 + p-hydroxyphenylpyruvate → Homogentisate + CO2  (cytosol)
   Genes: eta:ETA_15010

3. R05614, EC 2.1.1.64
   2-Octaprenyl-3-methyl-5-hydroxy-6-methoxy-1,4-benzoquinone + S-Adenosyl-L-methionine ⇌ Ubiquinone-8 + S-Adenosyl-homocysteine + 3 H+  (cytosol)
   Genes: dmz:X794_02625 or bsaf:BSL056_18985 or abao:BEQ56_10890 or caci:CLOAM1842

4. S-Adenosyl-L-Methionine:3-(All-Trans-Octaprenyl)Benzene-1,2-Diol 2-O-Methyltransferase, EC 2.1.1.222
   2-Octaprenyl-6-hydroxyphenol + S-Adenosyl-L-methionine ⇌ 2-Octaprenyl-6-methoxyphenol + S-Adenosyl-homocysteine + H+  (cytosol)
   Genes: dmz:X794_02625 or bsaf:BSL056_18985 or abao:BEQ56_10890 or caci:CLOAM1842

5. S-Adenosyl-L-Methionine:3-Polyprenylcatechol 1-O-Methyltransferase;, EC 2.1.1.-, 2.1.1.222
   3-Polyprenylcatechol + S-Adenosyl-L-methionine ⇌ 2-Polyprenyl-6-methoxyphenol + S-Adenosyl-homocysteine + H+  (cytosol)
   Genes: dmz:X794_02625 or bsaf:BSL056_18985 or abao:BEQ56_10890 or caci:CLOAM1842

6. R08781, EC 2.1.1.114, 2.1.1.64
   2-Polyprenyl-3-methyl-5-hydroxy-6-methoxy-1,4-benzoquinone + S-Adenosyl-L-methionine ⇌ Q + S-Adenosyl-homocysteine  (cytosol)
   Genes: dmz:X794_02625 or bsaf:BSL056_18985 or abao:BEQ56_10890 or caci:CLOAM1842

7. R08774, EC 2.1.1.201
   2-Polyprenyl-6-methoxy-1,4-benzoquinone + S-Adenosyl-L-methionine ⇌ 2-Polyprenyl-3-methyl-6-methoxy-1,4-benzoquinone + S-Adenosyl-homocysteine + H+  (cytosol)
   Genes: ppac:PAP_00210 or sali:L593_04045 or abat:CFX1CAM_1193

8. S-Adenosyl-L-Methione:Demethylmenaquinone Methyltransferase, EC 2.1.1.163
   2dmmq7 + S-Adenosyl-L-methionine ⇌ S-Adenosyl-homocysteine + H+ + mql7  (cytosol)
   Genes: ppac:PAP_00210 or sali:L593_04045 or abat:CFX1CAM_1193

9. S-adenosyl-L-methione:demethylmenaquinol methyltransferase, EC 2.1.1.163
   Demethylmenaquinol + S-Adenosyl-L-methionine ⇌ S-Adenosyl-homocysteine + H+ + Menaquinol  (cytosol)
   Genes: ppac:PAP_00210 or sali:L593_04045 or abat:CFX1CAM_1193

10. Nadh:Menaquinone Oxidoreductase, EC 1.6.5.2
   mql7 + NADH + H+ ⇌ Menaquinol + NAD  (cytosol)
   Genes: rpj:N234_36945 or cdc:CD196_1330 or dwd:DSCW_49790 or dto:TOL2_C35980 or cdf:CD630_08100 or dat:HRM2_16600 or bbp:BBPR_1114 or mhi:Mhar_2273

11. 4-hydroxy-3-polyprenylbenzoate carboxy-lyase, EC 4.1.1.-
   2-Polyprenylphenol + CO2 ⇌ 4-Hydroxy-3-polyprenylbenzoate + H+  (cytosol)
   Genes: din:Selin_2041

12. RXN-2562, EC 2.1.1.95
   delta-Tocopherol + S-Adenosyl-L-methionine → beta-Tocopherol + S-Adenosyl-homocysteine + H+  (cytosol)
   Genes: syp:SYNPCC7002_A1791 or plp:Ple7327_2620

13. S-adenosyl-L-methionine:gamma-tocopherol 5-O-methyltransferase, EC 2.1.1.95
   gamma-Tocopherol + S-Adenosyl-L-methionine → Vitamin E + S-Adenosyl-homocysteine + H+  (cytosol)
   Genes: syp:SYNPCC7002_A1791 or plp:Ple7327_2620

14. rxn03397_c, EC 2.1.1.201
   2-Octaprenyl-6-methoxy-1,4-benzoquinone + S-Adenosyl-L-methionine → 2-Octaprenyl-3-methyl-6-methoxy-1,4-benzoquinone + S-Adenosyl-homocysteine + H+  (cytosol)
   Genes: ppac:PAP_00210 or sali:L593_04045 or abat:CFX1CAM_1193

15. rxn04674, EC 2.1.1.163
   Demethylphylloquinone + S-Adenosyl-L-methionine → Vitamin K1 + S-Adenosyl-homocysteine + H+  (cytosol)
   Genes: ppac:PAP_00210 or sali:L593_04045 or abat:CFX1CAM_1193

Subsystem: Ubiquinone and other terpenoid-quinone biosynthesis